Oxidoreduction of electron transfer metabolites in an organism or community that the file does not name
Subsystem of SRR9205586.asm1 (Gibbons-Lab/2021_microbiome_course_data), a genome-scale metabolic model of an organism or community that the file does not name. It holds 3 reactions and 4 genes.
The model file names no subsystems; reactions are grouped by the subsystem or pathway that their identifiers have in BiGG, VMH, KEGG or MetaCyc, so a group may be only a fragment of its pathway.

reaction | equation | compartment | EC | gene rule | PMID
FNRR3 | Oxidized ferredoxin + Hydrogen => Reduced ferredoxin + 2 H+ | cytosol | - | k141_64_23 or k141_74_34 | -
NADH dehydrogenase (ubiquinone-8 & 3.5 protons) | 4.5 H+ [cytosol] + NADH [cytosol] + Ubiquinone-8 [cytosol] => 3.5 H+ [extracellular space] + NAD+ [cytosol] + Ubiquinol-8 [cytosol] | several | 1.6.5.3 | k141_74_33 and k141_74_34 and k141_74_35 | -
Succinyl-coA reductase (NADPH) | H+ + NADPH + Succinyl-CoA <=> CoA + NADP+ + Succinic semialdehyde | cytosol | 1.2.1.76 | - | -

Genes: k141_64_23, k141_74_34, k141_74_33, k141_74_35